AGORA2 Klebsiella pneumoniae UHKPC40: Butanoate metabolism
Organism: Klebsiella pneumoniae UHKPC40
15 reactions and 27 genes.
Reactions are grouped by the subsystem they have in other AGORA2 strains.

- Acetoacetyl-CoA + Acetate <=> Acetoacetate + Acetyl-CoA in the cytoplasm. Acetyl-CoA:acetoacetyl-CoA transferase, reversible (EC 2.8.3.8), encoded by HK46_RS21385 and HK46_RS21385.
- (R)-3-hydroxybutyrate + Nicotinamide adenine dinucleotide <=> Acetoacetate + proton + Nicotinamide adenine dinucleotide - reduced in the cytoplasm. (R)-3-Hydroxybutanoate:NAD+ oxidoreductase (EC 1.1.1.30), encoded by HK46_RS05980 or HK46_RS04845 or WP_002908202.1.
- (R)-Acetoin + Coenzyme A + Nicotinamide adenine dinucleotide <=> Acetaldehyde + Acetyl-CoA + proton + Nicotinamide adenine dinucleotide - reduced in the cytoplasm. acetoin dehydrogenase complex (EC 2.3.1.190), encoded by HK46_RS12400 and unknown gene and HK46_RS12410 and HK46_RS12405.
- Acetate + Butanoyl-CoA <=> Acetyl-CoA + Butyrate in the cytoplasm. Acetyl-CoA:butyrate-CoA transferase, reversible (EC 2.8.3.8), encoded by HK46_RS21385 and HK46_RS21385.
- (S)-2-Acetolactate + proton => (R)-Acetoin + Carbon dioxide in the cytoplasm. acetolactate decarboxylase (EC 4.1.1.5), encoded by WP_002908205.1 or HK46_RS04855.
- R R 2 3 Butanediol + Nicotinamide adenine dinucleotide <=> (R)-Acetoin + proton + Nicotinamide adenine dinucleotide - reduced in the cytoplasm. R R butanediol dehydrogenase (EC 1.1.1.4), encoded by HK46_RS04865.
- Glutaconoyl-CoA <=> crotonoyl-CoA(4-) + Carbon dioxide in the cytoplasm. Glutaconyl-1-CoA carboxy-lyase, encoded by WP_004159719.1.
- crotonoyl-CoA(4-) + proton + Nicotinamide adenine dinucleotide - reduced <=> Butanoyl-CoA + Nicotinamide adenine dinucleotide in the cytoplasm. acyl-CoA dehydrogenase (butanoyl-CoA) (EC 1.3.8.1), encoded by HK46_RS20540 or HK46_RS09520.
- Butanoyl-CoA + Flavin adenine dinucleotide oxidized => crotonoyl-CoA(4-) + Flavin adenine dinucleotide reduced in the cytoplasm. acyl-CoA dehydrogenase (butanoyl-CoA), encoded by WP_004152018.1 or HK46_RS22260 or WP_004151338.1 or HK46_RS22270.
- Flavin adenine dinucleotide oxidized + glutaryl-CoA(5-) + proton => crotonoyl-CoA(4-) + Carbon dioxide + Flavin adenine dinucleotide reduced in the cytoplasm. glutaryl-CoA dehydrogenase (EC 1.3.8.6), no gene assigned.
- D-Malate + Nicotinamide adenine dinucleotide => Carbon dioxide + Nicotinamide adenine dinucleotide - reduced + Pyruvate in the cytoplasm. malate decarboxylating oxidoreductase (decarboxylating) (EC 1.1.1.83), encoded by (HK46_RS07110 or HK46_RS10215) and (HK46_RS07110 or HK46_RS10215).
- Acetoacetyl-CoA + proton + Nicotinamide adenine dinucleotide phosphate - reduced => (S)-3-hydroxybutanoyl-CoA(4-) + Nicotinamide adenine dinucleotide phosphate in the cytoplasm. acetoacetyl-CoA reductase reversible, encoded by WP_004151181.1 or HK46_RS04835 or WP_004151181.1 or HK46_RS04835.
- (S)-3-hydroxybutanoyl-CoA(4-) <=> (R)-3-hydroxybutanoyl-CoA(4-) in the cytoplasm. (S)-3-Hydroxybutanoyl-coa[c] 3-epimerase (EC 5.1.2.3), encoded by HK46_RS07900 or HK46_RS24835 or HK46_RS24835 or HK46_RS07900.
- Water + Nicotinamide adenine dinucleotide + Succinic semialdehyde <=> 2 proton + Nicotinamide adenine dinucleotide - reduced + Succinate in the cytoplasm. succinate-semialdehyde dehydrogenase (NAD), reversible (EC 1.2.1.16, 1.2.1.24), encoded by HK46_RS23325 or HK46_RS16910 or WP_004146794.1.
- Water + Nicotinamide adenine dinucleotide phosphate + Succinic semialdehyde <=> 2 proton + Nicotinamide adenine dinucleotide phosphate - reduced + Succinate in the cytoplasm. succinate-semialdehyde dehydrogenase (NADP), reversible (EC 1.2.1.16), encoded by HK46_RS12330.

Genes: HK46_RS07900, HK46_RS24835, HK46_RS21385, WP_002908205.1, HK46_RS04855, HK46_RS20540, HK46_RS09520, WP_004152018.1, HK46_RS22260, WP_004151338.1, HK46_RS22270, HK46_RS12400, HK46_RS12410, HK46_RS12405, HK46_RS05980, HK46_RS04845, WP_002908202.1, HK46_RS04865, WP_004159719.1, HK46_RS07110, HK46_RS10215, WP_004151181.1, HK46_RS04835, HK46_RS23325, HK46_RS16910, WP_004146794.1, HK46_RS12330